# Microbial metabolism in diverse environments - Pantoea ananatis AJ13355 (part 1 of 2)
KEGG pathway paj01120
Organism: Pantoea ananatis AJ13355 (Prokaryotes > Bacteria > Enterobacteria > Pantoea)
Genes are placed on KEGG's reference pathway by orthology. The organism may not use every step.
Class: Pathway map

Pentose phosphate pathway (Pentose phosphate cycle) (module M00004, complete in this genome):
(1) beta-D-Glucose 6-phosphate <=> D-Glucono-1,5-lactone 6-phosphate. beta-D-Glucose 6-phosphate + NADP+ <=> D-Glucono-1,5-lactone 6-phosphate + NADPH + H+ (R02736, EC 1.1.1.363, 1.1.1.49). Catalysed by glucose-6-phosphate 1-dehydrogenase: zwf (PAJ_1505), pzwf (PAJ_p0269). Alternatively: beta-D-Glucose 6-phosphate + NAD+ <=> D-Glucono-1,5-lactone 6-phosphate + NADH + H+ (R10907, EC 1.1.1.363). Catalysed by glucose-6-phosphate 1-dehydrogenase: zwf, pzwf.
(2) D-Glucono-1,5-lactone 6-phosphate <=> 6-Phospho-D-gluconate. D-Glucono-1,5-lactone 6-phosphate + H2O <=> 6-Phospho-D-gluconate (R02035, EC 3.1.1.31). Catalysed by 6-phosphogluconolactonase: pgl (PAJ_0532), ykgB (PAJ_p0219).
(3) 6-Phospho-D-gluconate <=> D-Ribulose 5-phosphate. 6-Phospho-D-gluconate + NADP+ <=> D-Ribulose 5-phosphate + CO2 + NADPH + H+ (R01528, EC 1.1.1.44). Catalysed by 6-phosphogluconate dehydrogenase: gnd (PAJ_1778), pgnd (PAJ_p0268). Alternatively: 6-Phospho-D-gluconate + NAD+ <=> D-Ribulose 5-phosphate + CO2 + NADH + H+ (R10221, EC 1.1.1.343). Catalysed by 6-phosphogluconate dehydrogenase: gnd, pgnd.
(4) D-Ribulose 5-phosphate <=> D-Xylulose 5-phosphate (R01529, EC 5.1.3.1). Catalysed by ribulose-phosphate 3-epimerase: rpe (PAJ_2889).
(5) From the product of step 3: D-Ribulose 5-phosphate <=> D-Ribose 5-phosphate. D-Ribose 5-phosphate <=> D-Ribulose 5-phosphate (R01056, EC 5.3.1.6). Catalysed by ribose 5-phosphate isomerase A: rpiA (PAJ_2425).
(6) D-Ribose 5-phosphate + D-Xylulose 5-phosphate <=> Sedoheptulose 7-phosphate + D-Glyceraldehyde 3-phosphate. Sedoheptulose 7-phosphate + D-Glyceraldehyde 3-phosphate <=> D-Ribose 5-phosphate + D-Xylulose 5-phosphate (R01641, EC 2.2.1.1). Catalysed by transketolase: tktB (PAJ_0888), dxs (PAJ_0889), PAJ_1585, PAJ_1586, tktB (PAJ_2066), tktA (PAJ_2433).
(7) Sedoheptulose 7-phosphate + D-Glyceraldehyde 3-phosphate <=> D-Erythrose 4-phosphate + D-Fructose 6-phosphate (R08575, EC 2.2.1.2). Catalysed by transaldolase: talB (PAJ_0005), talA (PAJ_2065).
(8) D-Erythrose 4-phosphate + D-Xylulose 5-phosphate <=> D-Fructose 6-phosphate + D-Glyceraldehyde 3-phosphate. D-Fructose 6-phosphate + D-Glyceraldehyde 3-phosphate <=> D-Erythrose 4-phosphate + D-Xylulose 5-phosphate (R01067, EC 2.2.1.1). Catalysed by transketolase: tktB, dxs, PAJ_1585, PAJ_1586, tktA.
(9) D-Fructose 6-phosphate <=> alpha-D-Glucose 6-phosphate. alpha-D-Glucose 6-phosphate <=> D-Fructose 6-phosphate (R13199, EC 5.3.1.9). Catalysed by glucose-6-phosphate isomerase: pgi (PAJ_3406).
(10) alpha-D-Glucose 6-phosphate <=> beta-D-Glucose 6-phosphate (R02739, EC 5.1.3.15, 5.3.1.9). Catalysed by glucose-6-phosphate 1-epimerase: yeaD (PAJ_1432); glucose-6-phosphate isomerase: pgi.

Galacturonate degradation, bacteria, galacturonate => pyruvate + glyceraldehyde-3P (module M00631, complete in this genome):
(1) D-Galacturonate <=> D-Tagaturonate (R01983, EC 5.3.1.12). Catalysed by glucuronate isomerase: uxaC (PAJ_2689).
(2) D-Tagaturonate <=> D-Altronate. D-Altronate + NAD+ <=> D-Tagaturonate + NADH + H+ (R02555, EC 1.1.1.58). Catalysed by tagaturonate reductase: uxaB (PAJ_2688).
(3) D-Altronate <=> 2-Dehydro-3-deoxy-D-gluconate. D-Altronate <=> 2-Dehydro-3-deoxy-D-gluconate + H2O (R01540, EC 4.2.1.7). Catalysed by altronate hydrolase: uxaA (PAJ_2687).
(4) 2-Dehydro-3-deoxy-D-gluconate <=> 2-Dehydro-3-deoxy-6-phospho-D-gluconate. ATP + 2-Dehydro-3-deoxy-D-gluconate <=> ADP + 2-Dehydro-3-deoxy-6-phospho-D-gluconate (R01541, EC 2.7.1.45). Catalysed by 2-dehydro-3-deoxygluconokinase: kdgK (PAJ_3236), kdgK (PAJ_3298).
(5) 2-Dehydro-3-deoxy-6-phospho-D-gluconate <=> Pyruvate + D-Glyceraldehyde 3-phosphate. 2-Dehydro-3-deoxy-6-phospho-D-gluconate <=> D-Glyceraldehyde 3-phosphate + Pyruvate (R05605, EC 4.1.2.14). Catalysed by 2-dehydro-3-deoxyphosphogluconate aldolase / (4S)-4-hydroxy-2-oxoglutarate aldolase: eda (PAJ_1504).

Assimilatory sulfate reduction, sulfate => H2S (module M00176, complete in this genome):
(1) Sulfate <=> Adenylyl sulfate. ATP + Sulfate <=> Diphosphate + Adenylyl sulfate (R00529, EC 2.7.7.4). Catalysed by sulfate adenylyltransferase subunit 1: cysN (PAJ_2327); sulfate adenylyltransferase subunit 2: cysD (PAJ_2328).
(2) Adenylyl sulfate <=> 3'-Phosphoadenylyl sulfate. ATP + Adenylyl sulfate <=> ADP + 3'-Phosphoadenylyl sulfate (R00509, EC 2.7.1.25). Catalysed by adenylylsulfate kinase: cysC (PAJ_2326).
(3) 3'-Phosphoadenylyl sulfate <=> Sulfite. Thioredoxin + 3'-Phosphoadenylyl sulfate <=> Thioredoxin disulfide + Sulfite + Adenosine 3',5'-bisphosphate (R02021, EC 1.8.4.8). Catalysed by phosphoadenosine phosphosulfate reductase: cysH (PAJ_2339).
(4) Sulfite <=> Hydrogen sulfide. Hydrogen sulfide + 3 NADP+ + 3 H2O <=> Sulfite + 3 NADPH + 3 H+ (R00858, EC 1.8.1.2). Catalysed by sulfite reductase (NADPH) flavoprotein alpha-component: cysJ (PAJ_2341), cysJ (PAJ_3565); sulfite reductase (NADPH) hemoprotein beta-component: cysI (PAJ_2340).

Assimilatory nitrate reduction, nitrate => ammonia (module M00531, complete in this genome):
(1) Nitrate <=> Nitrite. Nitrite + Acceptor + H2O <=> Nitrate + Reduced acceptor (R00798, EC 1.7.99.-). Catalysed by assimilatory nitrate reductase catalytic subunit: nasA (PAJ_1013).
(2) Nitrite <=> Ammonia. Ammonia + 3 NAD+ + 2 H2O <=> Nitrite + 3 NADH + 3 H+ (R00787, EC 1.7.1.4). Catalysed by nitrite reductase [NAD(P)H]: nasB (PAJ_1012). Alternatively: Ammonia + 3 NADP+ + 2 H2O <=> Nitrite + 3 NADPH + 3 H+ (R00789, EC 1.7.1.4). Catalysed by nitrite reductase [NAD(P)H]: nasB.

Phosphate acetyltransferase-acetate kinase pathway, acetyl-CoA => acetate (module M00579, complete in this genome):
(1) Acetyl-CoA <=> Acetyl phosphate. Acetyl-CoA + Orthophosphate <=> CoA + Acetyl phosphate (R00230, EC 2.3.1.8). Catalysed by phosphate acetyltransferase: pta (PAJ_1932).
(2) Acetyl phosphate <=> Acetate. ATP + Acetate <=> ADP + Acetyl phosphate (R00315, EC 2.7.2.1). Catalysed by acetate kinase: ackA (PAJ_1931).

CAM (Crassulacean acid metabolism), dark (module M00168, complete in this genome):
(1) Phosphoenolpyruvate + CO2 <=> Oxaloacetate. Orthophosphate + Oxaloacetate <=> H2O + Phosphoenolpyruvate + CO2 (R00345, EC 4.1.1.31). Catalysed by phosphoenolpyruvate carboxylase: ppc (PAJ_3063).
(2) Oxaloacetate <=> (S)-Malate. (S)-Malate + NAD+ <=> Oxaloacetate + NADH + H+ (R00342, EC 1.1.1.37). Catalysed by malate dehydrogenase: mdh (PAJ_2775).

Reductive pentose phosphate cycle (Calvin cycle) (module M00165, partly present):
(1) CO2 + D-Ribulose 1,5-bisphosphate <=> 3-Phospho-D-glycerate. Reaction R00024. No gene is listed for this step.
(2) 3-Phospho-D-glycerate <=> 3-Phospho-D-glyceroyl phosphate. ATP + 3-Phospho-D-glycerate <=> ADP + 3-Phospho-D-glyceroyl phosphate (R01512, EC 2.7.2.3). Catalysed by phosphoglycerate kinase: pgk (PAJ_2431).
(3) 3-Phospho-D-glyceroyl phosphate <=> D-Glyceraldehyde 3-phosphate. D-Glyceraldehyde 3-phosphate + Orthophosphate + NAD+ <=> 3-Phospho-D-glyceroyl phosphate + NADH + H+ (R01061, EC 1.2.1.12). Catalysed by glyceraldehyde 3-phosphate dehydrogenase (phosphorylating): gapA (PAJ_1431).
(4) D-Glyceraldehyde 3-phosphate <=> Glycerone phosphate (R01015, EC 5.3.1.1). Catalysed by triosephosphate isomerase (TIM): tpiA (PAJ_3084).
(5) D-Glyceraldehyde 3-phosphate + Glycerone phosphate <=> D-Fructose 1,6-bisphosphate. D-Fructose 1,6-bisphosphate <=> Glycerone phosphate + D-Glyceraldehyde 3-phosphate (R01068, EC 4.1.2.13). Catalysed by fructose-bisphosphate aldolase, class II: fbaA (PAJ_1195), fbaA (PAJ_1681), fbaA (PAJ_2430), fba (PAJ_2609), fbaA (PAJ_2661).
(6) D-Fructose 1,6-bisphosphate <=> D-Fructose 6-phosphate. D-Fructose 1,6-bisphosphate + H2O <=> D-Fructose 6-phosphate + Orthophosphate (R00762, EC 3.1.3.11). Catalysed by fructose-1,6-bisphosphatase II: glpX (PAJ_3079); fructose-1,6-bisphosphatase I: fbp (PAJ_2733).
(7) D-Fructose 6-phosphate + D-Glyceraldehyde 3-phosphate <=> D-Erythrose 4-phosphate + D-Xylulose 5-phosphate. Reaction R01067 (tktB, dxs, PAJ_1585, PAJ_1586, tktA), as in step 8 of module M00004.
(8) D-Erythrose 4-phosphate + Glycerone phosphate <=> Sedoheptulose 1,7-bisphosphate. Sedoheptulose 1,7-bisphosphate <=> Glycerone phosphate + D-Erythrose 4-phosphate (R01829, EC 4.1.2.13). Catalysed by fructose-bisphosphate aldolase, class II: fbaA, fba.
(9) From the product of step 7: D-Erythrose 4-phosphate + D-Fructose 6-phosphate <=> Sedoheptulose 7-phosphate + D-Glyceraldehyde 3-phosphate. Reaction R08575 (talB, talA), as in step 7 of module M00004.
(10) From the product of step 8: Sedoheptulose 1,7-bisphosphate <=> Sedoheptulose 7-phosphate. Reaction R01845. No gene is listed for this step.
(11) Sedoheptulose 7-phosphate + D-Glyceraldehyde 3-phosphate <=> D-Ribose 5-phosphate + D-Xylulose 5-phosphate. Reaction R01641 (tktB, dxs, PAJ_1585, PAJ_1586, tktA), as in step 6 of module M00004.
(12) D-Ribose 5-phosphate <=> D-Ribulose 5-phosphate. Reaction R01056 (rpiA), as in step 5 of module M00004.
(13) From the product of step 11: D-Xylulose 5-phosphate <=> D-Ribulose 5-phosphate. Reaction R01529 (rpe), as in step 4 of module M00004.
(14) D-Ribulose 5-phosphate <=> D-Ribulose 1,5-bisphosphate. Reaction R01523. No gene is listed for this step.

Reductive citrate cycle (Arnon-Buchanan cycle) (module M00173, partly present):
(1) Acetyl-CoA <=> Pyruvate. Reaction R01196 or R10866. No gene is listed for this step.
(2) Pyruvate <=> Phosphoenolpyruvate. ATP + Pyruvate + H2O <=> AMP + Phosphoenolpyruvate + Orthophosphate (R00199, EC 2.7.9.2). Catalysed by pyruvate, water dikinase: ppsA (PAJ_1058).
(3) Phosphoenolpyruvate <=> Oxaloacetate. Reaction R00345 (ppc), as in step 1 of module M00168.
(4) Oxaloacetate <=> (S)-Malate. Reaction R00342 (mdh), as in step 2 of module M00168.
(5) (S)-Malate <=> Fumarate. (S)-Malate <=> Fumarate + H2O (R01082, EC 4.2.1.2). Catalysed by fumarate hydratase, class I: fumA (PAJ_p0171); fumarate hydratase, class II: fumC (PAJ_1169).
(6) Fumarate <=> Succinate. Quinone + Succinate <=> Hydroquinone + Fumarate (R02164, EC 1.3.5.1). Catalysed by succinate dehydrogenase flavoprotein subunit: sdhA (PAJ_0493); succinate dehydrogenase iron-sulfur subunit: sdhB (PAJ_0495); succinate dehydrogenase cytochrome b subunit: sdhC (PAJ_0491); succinate dehydrogenase membrane anchor subunit: sdhD (PAJ_0492); succinate dehydrogenase flavoprotein subunit: yqiG (PAJ_p0173).
(7) Succinate <=> Succinyl-CoA. ATP + Succinate + CoA <=> ADP + Orthophosphate + Succinyl-CoA (R00405, EC 6.2.1.5). Catalysed by succinyl-CoA synthetase alpha subunit: sucD (PAJ_0500); succinyl-CoA synthetase beta subunit: sucC (PAJ_0498).
(8) Succinyl-CoA <=> 2-Oxoglutarate. Reaction R01197. No gene is listed for this step.
(9) 2-Oxoglutarate <=> Isocitrate. Isocitrate + NADP+ <=> 2-Oxoglutarate + CO2 + NADPH + H+ (R00267, EC 1.1.1.42). Catalysed by isocitrate dehydrogenase: icd (PAJ_0863).
(10) Isocitrate <=> cis-Aconitate. Isocitrate <=> cis-Aconitate + H2O (R01900, EC 4.2.1.3). Catalysed by aconitate hydratase 2 / 2-methylisocitrate dehydratase: acnB (PAJ_0096); aconitate hydratase A / 2-methylisocitrate dehydratase: acnA (PAJ_1377).
(11) cis-Aconitate <=> Citrate. Citrate <=> cis-Aconitate + H2O (R01325, EC 4.2.1.3). Catalysed by aconitate hydratase 2 / 2-methylisocitrate dehydratase: acnB; aconitate hydratase A / 2-methylisocitrate dehydratase: acnA.
(12) Citrate <=> (3S)-Citryl-CoA. Reaction R01322. No gene is listed for this step.
(13) (3S)-Citryl-CoA <=> Oxaloacetate + Acetyl-CoA. Reaction R00354. No gene is listed for this step.

Formaldehyde assimilation, serine pathway (module M00346, partly present):
(1) Glycine <=> L-Serine. 5,10-Methylenetetrahydrofolate + Glycine + H2O <=> Tetrahydrofolate + L-Serine (R00945, EC 2.1.2.1). Catalysed by glycine hydroxymethyltransferase: glyA1 (PAJ_2166).
(2) L-Serine <=> Hydroxypyruvate. Reaction R00588. No gene is listed for this step.
(3) Hydroxypyruvate <=> D-Glycerate. D-Glycerate + NAD+ <=> Hydroxypyruvate + NADH + H+ (R01388, EC 1.1.1.29, 1.1.1.81). Catalysed by glycerate dehydrogenase: hprA (PAJ_3711), yiaE (PAJ_p0131); glyoxylate/hydroxypyruvate/2-ketogluconate reductase: tkrA (PAJ_3238); glyoxylate/hydroxypyruvate reductase: ycdW (PAJ_0895), ycdW (PAJ_1708).
(4) D-Glycerate <=> 2-Phospho-D-glycerate. D-Glycerate + ATP <=> 2-Phospho-D-glycerate + ADP (R08572, EC 2.7.1.165). Catalysed by glycerate 2-kinase: garK (PAJ_2355).
(5) 2-Phospho-D-glycerate <=> Phosphoenolpyruvate. 2-Phospho-D-glycerate <=> Phosphoenolpyruvate + H2O (R00658, EC 4.2.1.11). Catalysed by enolase 1/2/3: eno (PAJ_2349), PAJ_2526.
(6) Phosphoenolpyruvate <=> Oxaloacetate. Reaction R00345 (ppc), as in step 1 of module M00168.
(7) Oxaloacetate <=> (S)-Malate. Reaction R00342 (mdh), as in step 2 of module M00168.
(8) (S)-Malate <=> L-Malyl-CoA. Reaction R01256. No gene is listed for this step.
(9) L-Malyl-CoA <=> Glyoxylate. Reaction R00473. No gene is listed for this step.
(10) Glyoxylate <=> Glycine. Reaction R00588. No gene is listed for this step.

Methylcitrate cycle (module M00982, partly present):
(1) Oxaloacetate + Propanoyl-CoA <=> 2-Methylcitrate. Reaction R00931. No gene is listed for this step.
(2) 2-Methylcitrate <=> 2-Methyl-trans-aconitate. Reaction R11263. No gene is listed for this step.
(3) 2-Methyl-trans-aconitate <=> (Z)-But-2-ene-1,2,3-tricarboxylate. Reaction R11264. No gene is listed for this step.
(4) (Z)-But-2-ene-1,2,3-tricarboxylate <=> (2S,3R)-3-Hydroxybutane-1,2,3-tricarboxylate. (2S,3R)-3-Hydroxybutane-1,2,3-tricarboxylate <=> (Z)-But-2-ene-1,2,3-tricarboxylate + H2O (R04425, EC 4.2.1.99). Catalysed by aconitate hydratase 2 / 2-methylisocitrate dehydratase: acnB; aconitate hydratase A / 2-methylisocitrate dehydratase: acnA.
(5) (2S,3R)-3-Hydroxybutane-1,2,3-tricarboxylate <=> Succinate. (2S,3R)-3-Hydroxybutane-1,2,3-tricarboxylate <=> Pyruvate + Succinate (R00409, EC 4.1.3.30). Catalysed by isocitrate/methylisocitrate lyase: aceA (PAJ_3394).
(6) Succinate <=> Fumarate. Reaction R02164 (sdhA, sdhB, sdhC, sdhD, yqiG), as in step 6 of module M00173.
(7) Fumarate <=> (S)-Malate. Reaction R01082 (fumA, fumC), as in step 5 of module M00173.
(8) (S)-Malate <=> Oxaloacetate. Reaction R00342 (mdh), as in step 2 of module M00168. Alternatively: (S)-Malate + Quinone <=> Oxaloacetate + Hydroquinone (R00361, EC 1.1.5.4). Catalysed by malate dehydrogenase (quinone): mqo (PAJ_3025), mqo (PAJ_p0178).

Ascorbate degradation, ascorbate => D-xylulose-5P (module M00550, partly present):
(1) Ascorbate <=> L-Ascorbate 6-phosphate. Protein N(pi)-phospho-L-histidine + Ascorbate <=> Protein histidine + L-Ascorbate 6-phosphate (R07671, EC 2.7.1.194). Catalysed by ascorbate PTS system EIIA or EIIAB component: ulaC (PAJ_1196), sgcA (PAJ_2453); ascorbate PTS system EIIC component: sgaT (PAJ_1194), sgaT (PAJ_2454).
(2) L-Ascorbate 6-phosphate <=> 3-Dehydro-L-gulonate 6-phosphate. Reaction R07677. No gene is listed for this step.
(3) 3-Dehydro-L-gulonate 6-phosphate <=> L-Xylulose 5-phosphate. 3-Dehydro-L-gulonate 6-phosphate + H+ <=> L-Xylulose 5-phosphate + CO2 (R07125, EC 4.1.1.85). Catalysed by 3-dehydro-L-gulonate-6-phosphate decarboxylase: sgbH (PAJ_3515).
(4) L-Xylulose 5-phosphate <=> L-Ribulose 5-phosphate. L-Ribulose 5-phosphate <=> L-Xylulose 5-phosphate (R03244, EC 5.1.3.22). Catalysed by L-ribulose-5-phosphate 3-epimerase: sgbU (PAJ_3514).
(5) L-Ribulose 5-phosphate <=> D-Xylulose 5-phosphate (R05850, EC 5.1.3.4). Catalysed by L-ribulose-5-phosphate 4-epimerase: araD (PAJ_1369), sgbE (PAJ_3513).

Ectoine biosynthesis, aspartate => ectoine (module M00033, partly present):
(1) L-Aspartate <=> 4-Phospho-L-aspartate. ATP + L-Aspartate <=> ADP + 4-Phospho-L-aspartate (R00480, EC 2.7.2.4). Catalysed by aspartate kinase: lysC (PAJ_3407); bifunctional aspartokinase / homoserine dehydrogenase 1: thrA (PAJ_0001); bifunctional aspartokinase / homoserine dehydrogenase 2: metL (PAJ_3066).
(2) 4-Phospho-L-aspartate <=> L-Aspartate 4-semialdehyde. L-Aspartate 4-semialdehyde + Orthophosphate + NADP+ <=> 4-Phospho-L-aspartate + NADPH + H+ (R02291, EC 1.2.1.11). Catalysed by aspartate-semialdehyde dehydrogenase: asd (PAJ_2926).
(3) L-Aspartate 4-semialdehyde <=> L-2,4-Diaminobutanoate. L-Glutamate + L-Aspartate 4-semialdehyde <=> 2-Oxoglutarate + L-2,4-Diaminobutanoate (R06977, EC 2.6.1.76). Catalysed by diaminobutyrate-2-oxoglutarate transaminase: dat (PAJ_p0182).
(4) L-2,4-Diaminobutanoate <=> N(gamma)-Acetyldiaminobutyrate. Reaction R06978. No gene is listed for this step.
(5) N(gamma)-Acetyldiaminobutyrate <=> Ectoine. Reaction R06979. No gene is listed for this step.

Further reactions:
Acetyl-CoA <=> Malonyl-CoA. ATP + Acetyl-CoA + HCO3- <=> ADP + Orthophosphate + Malonyl-CoA (R00742, EC 6.4.1.2). Catalysed by acetyl-CoA carboxylase, biotin carboxylase subunit: accC (PAJ_2797); acetyl-CoA carboxylase carboxyl transferase subunit alpha: accA (PAJ_0155); acetyl-CoA carboxylase carboxyl transferase subunit beta: accD (PAJ_1957); acetyl-CoA carboxylase biotin carboxyl carrier protein: accB (PAJ_2796).
3-Hydroxypropionyl-CoA <=> Propenoyl-CoA. 3-Hydroxypropionyl-CoA <=> Propenoyl-CoA + H2O (R03045, EC 4.2.1.17). Catalysed by 3-hydroxyacyl-CoA dehydrogenase / enoyl-CoA hydratase / 3-hydroxybutyryl-CoA epimerase: fadJ (PAJ_1982); 3-hydroxyacyl-CoA dehydrogenase / enoyl-CoA hydratase / 3-hydroxybutyryl-CoA epimerase / enoyl-CoA isomerase: fadB (PAJ_3361).
Propenoyl-CoA <=> Propanoyl-CoA. Propanoyl-CoA + NADP+ <=> Propenoyl-CoA + NADPH + H+ (R00919, EC 1.3.1.-). Catalysed by acrylyl-CoA reductase (NADPH): yhdH (PAJ_2465).
Crotonoyl-CoA <=> (S)-3-Hydroxybutanoyl-CoA. (S)-3-Hydroxybutanoyl-CoA <=> Crotonoyl-CoA + H2O (R03026, EC 4.2.1.17). Catalysed by 3-hydroxyacyl-CoA dehydrogenase / enoyl-CoA hydratase / 3-hydroxybutyryl-CoA epimerase: fadJ; 3-hydroxyacyl-CoA dehydrogenase / enoyl-CoA hydratase / 3-hydroxybutyryl-CoA epimerase / enoyl-CoA isomerase: fadB.
(S)-3-Hydroxybutanoyl-CoA <=> Acetoacetyl-CoA. (S)-3-Hydroxybutanoyl-CoA + NAD+ <=> Acetoacetyl-CoA + NADH + H+ (R01975, EC 1.1.1.35). Catalysed by 3-hydroxyacyl-CoA dehydrogenase / enoyl-CoA hydratase / 3-hydroxybutyryl-CoA epimerase: fadJ; 3-hydroxyacyl-CoA dehydrogenase / enoyl-CoA hydratase / 3-hydroxybutyryl-CoA epimerase / enoyl-CoA isomerase: fadB.
Acetoacetyl-CoA <=> Acetyl-CoA. 2 Acetyl-CoA <=> CoA + Acetoacetyl-CoA (R00238, EC 2.3.1.16). Catalysed by acetyl-CoA acyltransferase: fadI (PAJ_1984), fadA (PAJ_3360).
Acetaldehyde <=> Acetyl-CoA. Acetaldehyde + CoA + NAD+ <=> Acetyl-CoA + NADH + H+ (R00228, EC 1.2.1.10). Catalysed by acetaldehyde dehydrogenase / alcohol dehydrogenase: adhE (PAJ_1411).
Oxaloacetate + Acetyl-CoA <=> Citrate. Citrate + CoA <=> Acetyl-CoA + H2O + Oxaloacetate (R00351, EC 2.3.3.1). Catalysed by citrate synthase: gltA (PAJ_0490).
Isocitrate <=> Oxalosuccinate. Isocitrate + NADP+ <=> Oxalosuccinate + NADPH + H+ (R01899, EC 1.1.1.42). Catalysed by isocitrate dehydrogenase: icd.
Oxalosuccinate <=> 2-Oxoglutarate. Oxalosuccinate <=> 2-Oxoglutarate + CO2 (R00268, EC 1.1.1.42). Catalysed by isocitrate dehydrogenase: icd.
2-Oxoglutarate <=> L-Glutamate. L-Glutamate + NADP+ + H2O <=> 2-Oxoglutarate + Ammonia + NADPH + H+ (R00248, EC 1.4.1.13, 1.4.1.3). Catalysed by glutamate dehydrogenase (NAD(P)+): gdhA (PAJ_p0043); glutamate synthase (NADPH) large chain: gltA (PAJ_3566).
5-Aminopentanoate <=> 5-Oxopentanoate. 5-Aminopentanoate + 2-Oxoglutarate <=> 5-Oxopentanoate + L-Glutamate (R02274, EC 2.6.1.48). Catalysed by 4-aminobutyrate aminotransferase / (S)-3-amino-2-methylpropionate transaminase / 5-aminovalerate transaminase: gabT (PAJ_1706).
5-Oxopentanoate <=> Glutarate. 5-Oxopentanoate + NAD+ + H2O <=> Glutarate + NADH + H+ (R02401, EC 1.2.1.20). Catalysed by succinate-semialdehyde dehydrogenase / glutarate-semialdehyde dehydrogenase: ssdA (PAJ_0731), gabD (PAJ_1718), gabD (PAJ_2780).
L-Lysine <=> D-Lysine (R00460, EC 5.1.1.10). Catalysed by amino-acid racemase: ygeA (PAJ_p0209).
2-Oxoadipate <=> (R)-2-Hydroxyglutarate. 2-Oxoadipate + Oxygen <=> (R)-2-Hydroxyglutarate + CO2 (R13011, EC 1.13.11.93). Catalysed by 2-oxoadipate dioxygenase/decarboxylase: ydcJ (PAJ_1318).
5-Carboxy-2-pentenoyl-CoA <=> (3S)-3-Hydroxyadipyl-CoA. 5-Carboxy-2-pentenoyl-CoA + H2O <=> (3S)-3-Hydroxyadipyl-CoA (R06942, EC 4.2.1.17). Catalysed by 3-hydroxyacyl-CoA dehydrogenase / enoyl-CoA hydratase / 3-hydroxybutyryl-CoA epimerase: fadJ; 3-hydroxyacyl-CoA dehydrogenase / enoyl-CoA hydratase / 3-hydroxybutyryl-CoA epimerase / enoyl-CoA isomerase: fadB.
(3S)-3-Hydroxyadipyl-CoA <=> 3-Oxoadipyl-CoA. (3S)-3-Hydroxyadipyl-CoA + NAD+ <=> 3-Oxoadipyl-CoA + NADH + H+ (R06941, EC 1.1.1.35). Catalysed by 3-hydroxyacyl-CoA dehydrogenase / enoyl-CoA hydratase / 3-hydroxybutyryl-CoA epimerase: fadJ; 3-hydroxyacyl-CoA dehydrogenase / enoyl-CoA hydratase / 3-hydroxybutyryl-CoA epimerase / enoyl-CoA isomerase: fadB.
3-Oxoadipyl-CoA <=> Succinyl-CoA. Succinyl-CoA + Acetyl-CoA <=> CoA + 3-Oxoadipyl-CoA (R00829, EC 2.3.1.16, 2.3.1.174). Catalysed by acetyl-CoA acyltransferase: fadI, fadA; 3-oxoadipyl-CoA thiolase: catF (PAJ_2593).
Acetate <=> Acetyl-CoA. ATP + Acetate + CoA <=> AMP + Diphosphate + Acetyl-CoA (R00235, EC 6.2.1.1). Catalysed by acetyl-CoA synthetase: acs (PAJ_3452).
10-Formyltetrahydrofolate <=> 5,10-Methenyltetrahydrofolate. 5,10-Methenyltetrahydrofolate + H2O <=> 10-Formyltetrahydrofolate + H+ (R01655, EC 3.5.4.9). Catalysed by methylenetetrahydrofolate dehydrogenase (NADP+) / methenyltetrahydrofolate cyclohydrolase: folD (PAJ_0383).
5,10-Methenyltetrahydrofolate <=> 5,10-Methylenetetrahydrofolate. 5,10-Methylenetetrahydrofolate + NADP+ <=> 5,10-Methenyltetrahydrofolate + NADPH (R01220, EC 1.5.1.5). Catalysed by methylenetetrahydrofolate dehydrogenase (NADP+) / methenyltetrahydrofolate cyclohydrolase: folD.
5,10-Methylenetetrahydrofolate <=> 5-Methyltetrahydrofolate. 5-Methyltetrahydrofolate + NAD+ <=> 5,10-Methylenetetrahydrofolate + NADH + H+ (R07168, EC 1.5.1.54). Catalysed by methylenetetrahydrofolate reductase (NADH): metF (PAJ_3065).
L-Lysine <=> Cadaverine. L-Lysine <=> Cadaverine + CO2 (R00462, EC 4.1.1.18). Catalysed by lysine decarboxylase: ldcC (PAJ_0157); lysine decarboxylase: ddc (PAJ_3770).
(2R)-O-Phospho-3-sulfolactate <=> (2R)-3-Sulfolactate. (2R)-O-Phospho-3-sulfolactate + H2O <=> (2R)-3-Sulfolactate + Orthophosphate (R05789, EC 3.1.3.71). Catalysed by 2-phosphosulfolactate phosphatase: PAJ_2316.
(2R)-3-Sulfolactate <=> 3-Sulfopyruvate. (2R)-3-Sulfolactate + NAD+ <=> 3-Sulfopyruvate + NADH + H+ (R07136, EC 1.1.1.37). Catalysed by malate dehydrogenase: mdh.
3-Oxopropanoate <=> Acetyl-CoA. 3-Oxopropanoate + CoA + NAD+ <=> Acetyl-CoA + CO2 + NADH + H+ (R00705, EC 1.2.1.18, 1.2.1.27). Catalysed by malonate-semialdehyde dehydrogenase (acetylating) / methylmalonate-semialdehyde dehydrogenase: mmsA (PAJ_2964).
3-Oxopropanoate <=> Acetyl-CoA. 3-Oxopropanoate + CoA + NADP+ <=> Acetyl-CoA + CO2 + NADPH + H+ (R00706, EC 1.2.1.18). Catalysed by malonate-semialdehyde dehydrogenase (acetylating) / methylmalonate-semialdehyde dehydrogenase: mmsA.
D-Fructose 6-phosphate <=> D-Fructose 1,6-bisphosphate. ATP + D-Fructose 6-phosphate <=> ADP + D-Fructose 1,6-bisphosphate (R00756, EC 2.7.1.11). Catalysed by 6-phosphofructokinase 1: pfkA (PAJ_1193), pfkA (PAJ_3087).
Oxaloacetate <=> Phosphoenolpyruvate. ATP + Oxaloacetate <=> ADP + Phosphoenolpyruvate + CO2 (R00341, EC 4.1.1.49). Catalysed by phosphoenolpyruvate carboxykinase (ATP): pckA (PAJ_2904).
(S)-Malate <=> Pyruvate + CO2. (S)-Malate + NADP+ <=> Pyruvate + CO2 + NADPH + H+ (R00216, EC 1.1.1.40). Catalysed by malate dehydrogenase (oxaloacetate-decarboxylating)(NADP+): maeB (PAJ_2064).
2-Oxo-2,3-dihydrofuran-5-acetate <=> 3-Oxoadipate. 2-Oxo-2,3-dihydrofuran-5-acetate + H2O <=> 3-Oxoadipate (R02991, EC 3.1.1.24). Catalysed by 3-oxoadipate enol-lactonase / 4-carboxymuconolactone decarboxylase: catD (PAJ_2591).
Acetaldehyde <=> Acetate. Acetaldehyde + NAD+ + H2O <=> Acetate + NADH + H+ (R00710, EC 1.2.1.3). Catalysed by aldehyde dehydrogenase (NAD+): aldA (PAJ_1274), betB (PAJ_1717).
Acetaldehyde <=> Acetate. Acetaldehyde + NADP+ + H2O <=> Acetate + NADPH + H+ (R00711, EC 1.2.1.-). Catalysed by aldehyde dehydrogenase: aldA (PAJ_0310), aldA (PAJ_0902).
Glycolaldehyde <=> Glycolate. Glycolaldehyde + NAD+ + H2O <=> Glycolate + NADH + H+ (R01333, EC 1.2.1.21). Catalysed by lactaldehyde dehydrogenase / glycolaldehyde dehydrogenase: aldA (PAJ_1740).
Glycolate <=> Glyoxylate. Glycolate + NADP+ <=> Glyoxylate + NADPH + H+ (R00465, EC 1.1.1.79). Catalysed by glyoxylate/hydroxypyruvate/2-ketogluconate reductase: tkrA; glyoxylate/hydroxypyruvate reductase: ycdW.
Glycolate <=> Glyoxylate. Glycolate + NAD+ <=> Glyoxylate + NADH + H+ (R00717, EC 1.1.1.29). Catalysed by glycerate dehydrogenase: hprA, yiaE.
(S)-Malate <=> Glyoxylate. (S)-Malate + CoA <=> Acetyl-CoA + H2O + Glyoxylate (R00472, EC 2.3.3.9). Catalysed by malate synthase: aceB (PAJ_3393).
Pyruvate <=> Phosphoenolpyruvate. ATP + Pyruvate <=> ADP + Phosphoenolpyruvate (R00200, EC 2.7.1.40). Catalysed by pyruvate kinase: pykF (PAJ_1069), pykA (PAJ_1507).
3-Phosphonopyruvate <=> Phosphonoacetaldehyde. 3-Phosphonopyruvate <=> Phosphonoacetaldehyde + CO2 (R04053, EC 4.1.1.82). Catalysed by phosphonopyruvate decarboxylase: PAJ_2521.
Pyruvate <=> Acetyl-CoA. Pyruvate + CoA + NAD+ <=> Acetyl-CoA + CO2 + NADH + H+ (R00209, EC 1.2.1.104). Catalysed by pyruvate dehydrogenase E1 component: aceE (PAJ_0091); dihydrolipoyl dehydrogenase: lpdA (PAJ_0093); pyruvate dehydrogenase E2 component (dihydrolipoyllysine-residue acetyltransferase): aceF (PAJ_0092).
Pyruvate <=> Acetyl-CoA. Acetyl-CoA + Formate <=> CoA + Pyruvate (R00212, EC 2.3.1.54). Catalysed by formate C-acetyltransferase: pflB (PAJ_0670).
Succinate semialdehyde <=> Succinate. Succinate semialdehyde + NAD+ + H2O <=> Succinate + NADH + H+ (R00713, EC 1.2.1.16, 1.2.1.24). Catalysed by succinate-semialdehyde dehydrogenase / glutarate-semialdehyde dehydrogenase: ssdA, gabD; succinate-semialdehyde dehydrogenase: yneI (PAJ_p0100).
Succinate semialdehyde <=> Succinate. Succinate semialdehyde + NADP+ + H2O <=> Succinate + NADPH + H+ (R00714, EC 1.2.1.16, 1.2.1.79). Catalysed by succinate-semialdehyde dehydrogenase / glutarate-semialdehyde dehydrogenase: ssdA, gabD; succinate-semialdehyde dehydrogenase: yneI.
L-Glutamate <=> L-Glutamine. 2 L-Glutamate + NADP+ <=> L-Glutamine + 2-Oxoglutarate + NADPH + H+ (R00114, EC 1.4.1.13). Catalysed by glutamate synthase (NADPH) large chain: gltA.
L-Glutamate <=> 2-Oxoglutarate. L-Glutamate + NAD+ + H2O <=> 2-Oxoglutarate + Ammonia + NADH + H+ (R00243, EC 1.4.1.3). Catalysed by glutamate dehydrogenase (NAD(P)+): gdhA.
2-Oxoglutarate <=> Succinyl-CoA. 2-Oxoglutarate + CoA + NAD+ <=> Succinyl-CoA + CO2 + NADH + H+ (R08549, EC 1.2.1.105). Catalysed by 2-oxoglutarate dehydrogenase E1 component: sucA (PAJ_0496); dihydrolipoyl dehydrogenase: lpdA; 2-oxoglutarate dehydrogenase E2 component (dihydrolipoamide succinyltransferase): sucB (PAJ_0497).
4-Aminobutanoate <=> Succinate semialdehyde. 4-Aminobutanoate + 2-Oxoglutarate <=> Succinate semialdehyde + L-Glutamate (R01648, EC 2.6.1.19). Catalysed by 4-aminobutyrate aminotransferase: puuE (PAJ_1935); 4-aminobutyrate aminotransferase / (S)-3-amino-2-methylpropionate transaminase / 5-aminovalerate transaminase: gabT.
L-Glutamate <=> L-Glutamyl-tRNA(Glu). tRNA(Glu) + L-Glutamate + ATP <=> L-Glutamyl-tRNA(Glu) + Diphosphate + AMP (R05578, EC 6.1.1.17). Catalysed by glutamyl-tRNA synthetase: gltX (PAJ_2039).
L-Glutamyl-tRNA(Glu) <=> (S)-4-Amino-5-oxopentanoate. L-Glutamyl-tRNA(Glu) + NADPH + H+ <=> (S)-4-Amino-5-oxopentanoate + tRNA(Glu) + NADP+ (R04109, EC 1.2.1.70). Catalysed by glutamyl-tRNA reductase: hemA (PAJ_0991).
(S)-4-Amino-5-oxopentanoate <=> 5-Aminolevulinate. 5-Aminolevulinate <=> (S)-4-Amino-5-oxopentanoate (R02272, EC 5.4.3.8). Catalysed by glutamate-1-semialdehyde 2,1-aminomutase: hemL (PAJ_0127).
5-Aminolevulinate <=> Porphobilinogen. 2 5-Aminolevulinate <=> Porphobilinogen + 2 H2O (R00036, EC 4.2.1.24). Catalysed by porphobilinogen synthase: hemB (PAJ_2971).
Porphobilinogen <=> Hydroxymethylbilane. 4 Porphobilinogen + H2O <=> Hydroxymethylbilane + 4 Ammonia (R00084, EC 2.5.1.61). Catalysed by hydroxymethylbilane synthase: hemC (PAJ_3322).
Hydroxymethylbilane <=> Uroporphyrinogen III. Hydroxymethylbilane <=> Uroporphyrinogen III + H2O (R03165, EC 4.2.1.75). Catalysed by uroporphyrinogen-III synthase: hemD (PAJ_3321).
Uroporphyrinogen III <=> Precorrin 2. 2 S-Adenosyl-L-methionine + Uroporphyrinogen III <=> 2 S-Adenosyl-L-homocysteine + Precorrin 2 (R03194, EC 2.1.1.107). Catalysed by uroporphyrin-III C-methyltransferase / precorrin-2 dehydrogenase / sirohydrochlorin ferrochelatase: cysG (PAJ_2329); uroporphyrin-III C-methyltransferase: cysG (PAJ_1014); uroporphyrin-III C-methyltransferase: hemX (PAJ_3320).
Precorrin 2 <=> Sirohydrochlorin. Precorrin 2 + NAD+ <=> Sirohydrochlorin + NADH + H+ (R03947, EC 1.3.1.76). Catalysed by uroporphyrin-III C-methyltransferase / precorrin-2 dehydrogenase / sirohydrochlorin ferrochelatase: cysG.
Isocitrate <=> Glyoxylate. Isocitrate <=> Succinate + Glyoxylate (R00479, EC 4.1.3.1). Catalysed by isocitrate/methylisocitrate lyase: aceA.
3-Phospho-D-glycerate <=> 3-Phosphonooxypyruvate. 3-Phospho-D-glycerate + NAD+ <=> 3-Phosphonooxypyruvate + NADH + H+ (R01513, EC 1.1.1.95). Catalysed by D-3-phosphoglycerate dehydrogenase / 2-oxoglutarate reductase: gyaR (PAJ_0961), serA (PAJ_2224), PAJ_2239, serA (PAJ_2424).
Glycerone phosphate <=> Methylglyoxal. Glycerone phosphate <=> Methylglyoxal + Orthophosphate (R01016, EC 4.2.3.3). Catalysed by methylglyoxal synthase: mgsA (PAJ_0722).
D-Ribose 5-phosphate <=> 5-Phospho-alpha-D-ribose 1-diphosphate. ATP + D-Ribose 5-phosphate <=> AMP + 5-Phospho-alpha-D-ribose 1-diphosphate (R01049, EC 2.7.6.1). Catalysed by ribose-phosphate pyrophosphokinase: prs (PAJ_0988).
